One subsystem of Model Exported from COBRA Toolbox (hongzhonglu/yeast_GEM_multi_omics_analysis), a genome-scale metabolic model of Saccharomyces cerevisiae S288C: 4 reactions and 1 gene.

1. 4-hydroxybenzoate formation
   4-hydroxybenzoyl-CoA + H2O => 4-hydroxybenzoate + CoA + H+  (cytoplasm)

2. geranylgeranyltranstransferase
   geranylgeranyl diphosphate + isopentenyl diphosphate => diphosphate + pentaprenyl diphosphate  (cytoplasm)

3. chorismate pyruvate lyase
   chorismate => 4-hydroxybenzoate + pyruvate  (cytoplasm)

4. NADPH2:quinone oxidoreductase
   H+ + NADPH + 2 quinone <=> NADP(+) + 2 1,4-benzosemiquinone  (cytoplasm)
   Genes: ZTA1
   Note: added after new annotation (PR #142)

Subsystem: Ubiquinone and other terpenoid-quinone biosynthesis